Cofactor and Prosthetic Group Biosynthesis in an organism or community that the file does not name
Subsystem of model_1 (rafaefarrukh/BSc_Thesis), a genome-scale metabolic model of an organism or community that the file does not name. It holds 89 reactions and 108 genes.
The model file names no subsystems; reactions are grouped by the subsystem or pathway that their identifiers have in BiGG, VMH, KEGG or MetaCyc, so a group may be only a fragment of its pathway.

1. Acyl-carrier protein synthase, EC 2.7.8.7
   Apoprotein + CoA -> Acyl carrier protein + H+ + Adenosine 3',5'-bisphosphate  (cytosol)
   Genes: BHNFPM_00334

2. 4-amino-4-deoxychorismate synthase, EC 2.6.1.85
   Chorismate + L-Glutamine -> 4-amino-4-deoxychorismate + L-Glutamate  (cytosol)
   Genes: BHNFPM_00102 or (BHNFPM_00103 and BHNFPM_02551)

3. 4-aminobenzoate synthase, EC 4.1.3.38
   4-amino-4-deoxychorismate -> 4-Aminobenzoate + H+ + Pyruvate  (cytosol)
   Genes: BHNFPM_00104 or BHNFPM_03037

4. 1-deoxy-D-xylulose 5-phosphate synthase, EC 2.2.1.7
   Glyceraldehyde 3-phosphate + H+ + Pyruvate -> CO2 + 1-deoxy-D-xylulose 5-phosphate  (cytosol)
   Genes: BHNFPM_02845

5. 1-deoxy-D-xylulose reductoisomerase, EC 1.1.1.267
   1-deoxy-D-xylulose 5-phosphate + H+ + NADPH -> 2-C-methyl-D-erythritol 4-phosphate + NADP+  (cytosol)
   Genes: BHNFPM_02063

6. 2-C-methyl-D-erythritol 4-phosphate cytidylyltransferase, EC 2.7.7.60
   2-C-methyl-D-erythritol 4-phosphate + CTP + H+ -> 4-(cytidine 5'-diphospho)-2-C-methyl-D-erythritol + Diphosphate  (cytosol)
   Genes: BHNFPM_00133

7. 4-(cytidine 5'-diphospho)-2-C-methyl-D-erythritol kinase, EC 2.7.1.148
   4-(cytidine 5'-diphospho)-2-C-methyl-D-erythritol + ATP -> 2-phospho-4-(cytidine 5'-diphospho)-2-C-methyl-D-erythritol + ADP + H+  (cytosol)
   Genes: BHNFPM_00065

8. 2-C-methyl-D-erythritol 2,4-cyclodiphosphate synthase, EC 4.6.1.12
   2-phospho-4-(cytidine 5'-diphospho)-2-C-methyl-D-erythritol -> 2-C-methyl-D-erythritol 2,4-cyclodiphosphate + CMP  (cytosol)
   Genes: BHNFPM_00134

9. 2C-methyl-D-erythritol 2,4 cyclodiphosphate dehydratase
   2-C-methyl-D-erythritol 2,4-cyclodiphosphate + NADH -> 1-hydroxy-2-methyl-2-(E)-butenyl 4-diphosphate + H2O + NAD+  (cytosol)
   Genes: BHNFPM_02942

10. 1-hydroxy-2-methyl-2-(E)-butenyl 4-diphosphate reductase (dmpp), EC 1.17.1.2
   1-hydroxy-2-methyl-2-(E)-butenyl 4-diphosphate + H+ + NADH -> Dimethylallyl diphosphate + H2O + NAD+  (cytosol)
   Genes: BHNFPM_02729 or BHNFPM_02954

11. Dimethylallyltranstransferase, EC 2.5.1.1
   Dimethylallyl diphosphate + Isopentenyl diphosphate -> Geranyl diphosphate + Diphosphate  (cytosol)
   Genes: BHNFPM_02846

12. Geranyltranstransferase, EC 2.5.1.10
   Geranyl diphosphate + Isopentenyl diphosphate -> Farnesyl diphosphate + Diphosphate  (cytosol)
   Genes: BHNFPM_02846

13. Octaprenyl pyrophosphate synthase, EC 2.5.1.90
   Farnesyl diphosphate + 5 Isopentenyl diphosphate -> All-trans-Octaprenyl diphosphate + 5 Diphosphate  (cytosol)

14. Isopentenyl-diphosphate D-isomerase, EC 5.3.3.2
   Isopentenyl diphosphate <-> Dimethylallyl diphosphate  (cytosol)
   Genes: BHNFPM_02728

15. 1-hydroxy-2-methyl-2-(E)-butenyl 4-diphosphate reductase (ipdp), EC 1.17.1.2
   1-hydroxy-2-methyl-2-(E)-butenyl 4-diphosphate + H+ + NADH -> H2O + Isopentenyl diphosphate + NAD+  (cytosol)
   Genes: BHNFPM_02729 or BHNFPM_02954

16. Thiazole phosphate synthesis
   ATP + L-Cysteine + 1-deoxy-D-xylulose 5-phosphate + L-Tyrosine -> 4-Hydroxy-benzyl alcohol + 4-Methyl-5-(2-phosphoethyl)-thiazole + L-Alanine + AMP + CO2 + H2O + H+ + Diphosphate  (cytosol)
   Genes: BHNFPM_02426 or BHNFPM_02427 or (BHNFPM_03059 and BHNFPM_03091) or (BHNFPM_02426 and BHNFPM_02427)

17. Thiamine-phosphate diphosphorylase, EC 2.5.1.3
   2-Methyl-4-amino-5-hydroxymethylpyrimidine diphosphate + 4-Methyl-5-(2-phosphoethyl)-thiazole + H+ -> Diphosphate + Thiamin monophosphate  (cytosol)
   Genes: BHNFPM_01317

18. Alanine transaminase
   L-Alanine + Pyridoxal 5'-phosphate -> Pyridoxamine 5'-phosphate + Pyruvate  (cytosol)
   Genes: BHNFPM_01009

19. Hypothetical enyme, EC 3.1.3.74
   H2O + Pyridoxamine 5'-phosphate -> Phosphate + Pyridoxamine  (cytosol)

20. Dihydrofolate synthase, EC 6.3.2.12, 6.3.2.17
   ATP + Dihydropteroate + L-Glutamate -> ADP + 7,8-Dihydrofolate + H+ + Phosphate  (cytosol)
   Genes: BHNFPM_03123

21. Dihydrofolate reductase, EC 1.5.1.3
   7,8-Dihydrofolate + H+ + NADPH <-> NADP+ + 5,6,7,8-Tetrahydrofolate  (cytosol)
   Genes: BHNFPM_02097 or BHNFPM_02624

22. Glutamyl-tRNA synthetase, EC 6.1.1.17, 6.1.1.24
   ATP + L-Glutamate + TRNA (Glu) -> AMP + L-Glutamyl-tRNA(Glu) + Diphosphate  (cytosol)
   Genes: BHNFPM_00135

23. Glutamyl-tRNA reductase, EC 1.2.1.70
   L-Glutamyl-tRNA(Glu) + H+ + NADPH -> L-Glutamate 1-semialdehyde + NADP+ + TRNA (Glu)  (cytosol)
   Genes: BHNFPM_03135

24. Glutamate-1-semialdehyde aminotransferase, EC 5.4.3.8
   L-Glutamate 1-semialdehyde <-> 5-Amino-4-oxopentanoate  (cytosol)
   Genes: BHNFPM_01495 or BHNFPM_03130

25. Porphobilinogen synthase, EC 4.2.1.24
   2 5-Amino-4-oxopentanoate -> 2 H2O + H+ + Porphobilinogen  (cytosol)
   Genes: BHNFPM_03131

26. Hydroxymethylbilane synthase, EC 2.5.1.61, 4.3.1.8
   H2O + 4 Porphobilinogen -> Hydroxymethylbilane + 4 Ammonium  (cytosol)
   Genes: BHNFPM_03133

27. Uroporphyrinogen-III synthase, EC 4.2.1.75
   Hydroxymethylbilane -> H2O + Uroporphyrinogen III  (cytosol)
   Genes: BHNFPM_03132

28. Uroporphyrinogen decarboxylase (uroporphyrinogen III), EC 4.1.1.37
   4 H+ + Uroporphyrinogen III -> 4 CO2 + Coproporphyrinogen III  (cytosol)
   Genes: BHNFPM_01647

29. Coproporphyrinogen oxidase (O2 required), EC 1.3.3.3
   Coproporphyrinogen III + 2 H+ + O2 -> 2 CO2 + 2 H2O + Protoporphyrinogen IX  (cytosol)
   Genes: BHNFPM_01620 or BHNFPM_02987 or BHNFPM_02994 or BHNFPM_03315

30. Protoporphyrinogen oxidase (aerobic), EC 1.3.3.4
   1.5 O2 + Protoporphyrinogen IX -> 3 H2O + Protoporphyrin  (cytosol)
   Genes: BHNFPM_01649 or BHNFPM_04167

31. O-Phospho-4-hydroxy-L-threonine:2-oxoglutarate aminotransferase, EC 2.6.1.52
   L-Glutamate + 2-Oxo-3-hydroxy-4-phosphobutanoate <-> 2-Oxoglutarate + O-Phospho-4-hydroxy-L-threonine  (cytosol)
   Genes: BHNFPM_03752

32. D-alanine transaminase
   D-Alanine + Pyridoxal 5'-phosphate -> Pyridoxamine 5'-phosphate + Pyruvate  (cytosol)
   Genes: BHNFPM_01009

33. S-adenosylmethione:2-demthylmenaquinole methyltransferase (menaquinone 8), EC 2.1.1.163
   2-Demethylmenaquinol 8 + S-Adenosyl-L-methionine -> S-Adenosyl-L-homocysteine + H+ + Menaquinol 8  (cytosol)
   Genes: BHNFPM_01240 or BHNFPM_03680

34. S-adenosylmethione:2-demethylmenaquinone methyltransferase
   2-Demethylmenaquinone 8 + S-Adenosyl-L-methionine -> S-Adenosyl-L-homocysteine + H+ + Menaquinone 8  (cytosol)
   Genes: BHNFPM_01099 or BHNFPM_01240

35. 5-amino-6-(5-phosphoribosylamino)uracil reductase, EC 1.1.1.193
   5-Amino-6-(5'-phosphoribosylamino)uracil + H+ + NADPH -> 5-Amino-6-(5'-phosphoribitylamino)uracil + NADP+  (cytosol)
   Genes: BHNFPM_02565

36. Pyrimidine phosphatase, EC 3.1.3.-, 3.1.3.104
   5-Amino-6-(5'-phosphoribitylamino)uracil + H2O -> 4-(1-D-Ribitylamino)-5-aminouracil + Phosphate  (cytosol)
   Genes: BHNFPM_02562

37. Riboflavin synthase, EC 2.5.1.78, 2.5.1.9
   4-(1-D-Ribitylamino)-5-aminouracil + 3,4-dihydroxy-2-butanone 4-phosphate -> 6,7-Dimethyl-8-(1-D-ribityl)lumazine + 2 H2O + Phosphate  (cytosol)
   Genes: BHNFPM_02562 or (BHNFPM_02562 and BHNFPM_02564)

38. Riboflavin synthase, EC 2.5.1.9
   2 6,7-Dimethyl-8-(1-D-ribityl)lumazine -> 4-(1-D-Ribitylamino)-5-aminouracil + Riboflavin C17H20N4O6  (cytosol)
   Genes: BHNFPM_02562 or (BHNFPM_02562 and BHNFPM_02564)

39. Riboflavin kinase, EC 2.7.1.26
   ATP + Riboflavin C17H20N4O6 -> ADP + FMN C17H19N4O9P + H+  (cytosol)
   Genes: BHNFPM_02075

40. FMN adenylyltransferase, EC 2.7.7.2
   ATP + FMN C17H19N4O9P + H+ -> FAD + Diphosphate  (cytosol)
   Genes: BHNFPM_02075

41. FMN reductase, EC 1.5.1.-, 1.5.1.36, 1.5.1.39, 1.5.1.41, 1.5.1.42
   FMN C17H19N4O9P + H+ + NADH -> Reduced FMN + NAD+  (cytosol)
   Genes: BHNFPM_03833

42. FMN reductase, EC 1.5.1.-, 1.5.1.38, 1.5.1.39
   FMN C17H19N4O9P + H+ + NADPH -> Reduced FMN + NADP+  (cytosol)
   Genes: BHNFPM_01577 or BHNFPM_03538

43. Aspartate 1-decarboxylase, EC 4.1.1.11, 4.1.1.15
   L-Aspartate + H+ -> Beta-Alanine + CO2  (cytosol)
   Genes: BHNFPM_02684 or BHNFPM_03627

44. Pantothenate synthase, EC 6.3.2.1
   Beta-Alanine + ATP + (R)-Pantoate -> AMP + H+ + (R)-Pantothenate + Diphosphate  (cytosol)
   Genes: BHNFPM_02685

45. Pantothenate kinase, EC 2.7.1.33
   ATP + (R)-Pantothenate -> D-4'-Phosphopantothenate + ADP + H+  (cytosol)
   Genes: BHNFPM_00091

46. L-aspartate oxidase, EC 1.4.3.16
   L-Aspartate + O2 -> Hydrogen peroxide + H+ + Iminoaspartate  (cytosol)
   Genes: BHNFPM_03090

47. Quinolinate synthase, EC 2.5.1.72
   Dihydroxyacetone phosphate + Iminoaspartate -> 2 H2O + Phosphate + Quinolinate  (cytosol)
   Genes: BHNFPM_03088

48. Nicotinate-nucleotide diphosphorylase (carboxylating), EC 2.4.2.19
   2 H+ + 5-Phospho-alpha-D-ribose 1-diphosphate + Quinolinate -> CO2 + Nicotinate D-ribonucleotide + Diphosphate  (cytosol)
   Genes: BHNFPM_03089

49. Biotin synthase, EC 2.8.1.6
   Dethiobiotin + 2 Sulfur <-> Biotin + Hydrogen sulfide  (cytosol)
   Genes: BHNFPM_02987

50. 3,4-Dihydroxy-2-butanone-4-phosphate synthase, EC 4.1.99.12
   D-Ribulose 5-phosphate -> 3,4-dihydroxy-2-butanone 4-phosphate + Formate  (cytosol)
   Genes: BHNFPM_02563

51. Erythrose 4-phosphate dehydrogenase, EC 1.2.1.72
   D-Erythrose 4-phosphate + H2O + NAD+ <-> 4-Phospho-D-erythronate + 2 H+ + NADH  (cytosol)

52. Erythronate 4-phosphate (4per) dehydrogenase, EC 1.1.1.290
   4-Phospho-D-erythronate + NAD+ <-> H+ + NADH + 2-Oxo-3-hydroxy-4-phosphobutanoate  (cytosol)

53. Glutathione oxidoreductase, EC 1.8.1.7
   Oxidized glutathione + H+ + NADPH <-> 2 Reduced glutathione + NADP+  (cytosol)
   Genes: BHNFPM_00322 or BHNFPM_03304

54. Glutathione hydralase (periplasmic), EC 3.4.19.13
   Reduced glutathione + H2O -> Cys Gly + L-Glutamate  (periplasm)

55. GTP cyclohydrolase I, EC 3.5.4.16
   GTP + H2O -> 2-Amino-4-hydroxy-6-(erythro-1,2,3-trihydroxypropyl)dihydropteridine triphosphate + Formate + H+  (cytosol)
   Genes: BHNFPM_02717

56. Dihydroneopterin triphosphate pyrophosphatase, EC 3.6.1.67
   2-Amino-4-hydroxy-6-(erythro-1,2,3-trihydroxypropyl)dihydropteridine triphosphate + H2O -> Dihydroneopterin monophosphate + H+ + Diphosphate  (cytosol)
   Genes: BHNFPM_01143 or BHNFPM_01260 or BHNFPM_02626 or BHNFPM_02751 or BHNFPM_03577

57. Dihydroneopterin monophosphate dephosphorylase, EC 3.6.1.-
   Dihydroneopterin monophosphate + H2O -> Dihydroneopterin + Phosphate  (cytosol)
   Genes: BHNFPM_01260 or BHNFPM_02751

58. GTP diphosphokinase, EC 2.7.6.5
   ATP + GTP -> AMP + Guanosine 3'-diphosphate 5'-triphosphate + H+  (cytosol)
   Genes: BHNFPM_03068

59. Guanosine 3'-diphosphate 5'-triphosphate 3'-diphosphatase, EC 3.1.7.2
   Guanosine 3'-diphosphate 5'-triphosphate + H2O -> GTP + Diphosphate  (cytosol)

60. Hydroxyethylthiazole kinase, EC 2.7.1.50
   4-Methyl-5-(2-hydroxyethyl)-thiazole + ATP -> 4-Methyl-5-(2-phosphoethyl)-thiazole + ADP + H+  (cytosol)
   Genes: BHNFPM_01316

61. Hydroxymethylpyrimidine kinase (ATP), EC 2.7.1.49
   4-Amino-5-hydroxymethyl-2-methylpyrimidine + ATP -> 4-Amino-2-methyl-5-phosphomethylpyrimidine + ADP + H+  (cytosol)
   Genes: BHNFPM_02424 or BHNFPM_04219

62. Phosphomethylpyrimidine kinase, EC 2.7.4.7
   4-Amino-2-methyl-5-phosphomethylpyrimidine + ATP -> 2-Methyl-4-amino-5-hydroxymethylpyrimidine diphosphate + ADP  (cytosol)
   Genes: BHNFPM_02424 or BHNFPM_04219

63. 2-Methyl-4-amino-5-hydroxymethylpyrimidine diphosphatase
   2-Methyl-4-amino-5-hydroxymethylpyrimidine diphosphate + H2O -> 4-Amino-2-methyl-5-phosphomethylpyrimidine + H+ + Phosphate  (cytosol)
   Genes: BHNFPM_01143

64. Isochorismate synthase, EC 5.4.4.2
   Chorismate <-> Isochorismate  (cytosol)
   Genes: BHNFPM_03359

65. Isochorismatase, EC 3.3.2.1
   H2O + Isochorismate -> 2,3-Dihydro-2,3-dihydroxybenzoate + Pyruvate  (cytosol)
   Genes: BHNFPM_00029 or BHNFPM_00737

66. 2,3-dihydro-2,3-dihydroxybenzoate dehydrogenase, EC 1.3.1.28
   2,3-Dihydro-2,3-dihydroxybenzoate + NAD+ <-> 2,3-Dihydroxybenzoate + H+ + NADH  (cytosol)
   Genes: BHNFPM_02421 or BHNFPM_04400

67. Lipoyl-adenylate protein ligase
   Lipoyl-AMP -> AMP + Lipoate (protein bound)  (cytosol)
   Genes: BHNFPM_01654

68. L threonine kinase, EC 2.7.1.177
   ATP + L-Threonine -> ADP + H+ + L-Threonine O-3-phosphate  (cytosol)
   Genes: BHNFPM_00087 or BHNFPM_01011 or BHNFPM_01984

69. 3-methyl-2-oxobutanoate hydroxymethyltransferase, EC 2.1.2.11
   3-Methyl-2-oxobutanoate + H2O + 5,10-Methylenetetrahydrofolate -> 2-Dehydropantoate + 5,6,7,8-Tetrahydrofolate  (cytosol)
   Genes: BHNFPM_02686

70. 2-dehydropantoate 2-reductase, EC 1.1.1.169
   2-Dehydropantoate + H+ + NADPH -> NADP+ + (R)-Pantoate  (cytosol)
   Genes: BHNFPM_01929 or BHNFPM_02869

71. NAD diphosphatase, EC 3.6.1.22, 3.6.1.9
   H2O + NAD+ -> AMP + 2 H+ + NMN  (cytosol)
   Genes: BHNFPM_00808 or BHNFPM_01454 or BHNFPM_02273 or BHNFPM_02955

72. Nicotinamide-nucleotide adenylyltransferase, EC 2.7.7.1, 2.7.7.18
   ATP + H+ + NMN -> NAD+ + Diphosphate  (cytosol)
   Genes: BHNFPM_03009 or BHNFPM_03992

73. Nicotinamide-nucleotide amidase, EC 3.5.1.42
   H2O + NMN -> Ammonium + Nicotinate D-ribonucleotide  (cytosol)
   Genes: BHNFPM_02102

74. NMN nucleosidase, EC 3.2.2.14
   H2O + NMN -> H+ + Nicotinamide + Alpha-D-Ribose 5-phosphate  (cytosol)
   Genes: BHNFPM_01772

75. Nicotinamidase, EC 3.5.1.19
   H2O + Nicotinamide -> Nicotinate + Ammonium  (cytosol)
   Genes: BHNFPM_02452 or BHNFPM_03182 or BHNFPM_03994

76. NAD kinase, EC 2.7.1.23
   ATP + NAD+ -> ADP + H+ + NADP+  (cytosol)
   Genes: BHNFPM_01742 or BHNFPM_03242

77. NAD nucleosidase, EC 3.2.2.5, 3.2.2.6, 3.5.1.-
   H2O + NAD+ -> ADPribose + H+ + Nicotinamide  (cytosol)

78. NAD synthase (nh3), EC 6.3.1.5, 6.3.5.1
   ATP + Deamino-NAD+ + Ammonium -> AMP + H+ + NAD+ + Diphosphate  (cytosol)
   Genes: BHNFPM_00406 or BHNFPM_03047

79. Phosphopantothenoylcysteine decarboxylase, EC 4.1.1.36
   N-((R)-4-Phosphopantothenoyl)-L-cysteine + H+ -> CO2 + Pantetheine 4'-phosphate  (cytosol)
   Genes: BHNFPM_01978

80. Pantetheine-phosphate adenylyltransferase, EC 2.7.7.3
   ATP + H+ + Pantetheine 4'-phosphate -> Dephospho-CoA + Diphosphate  (cytosol)
   Genes: BHNFPM_01916

81. Dephospho-CoA kinase, EC 2.7.1.24
   ATP + Dephospho-CoA -> ADP + CoA + H+  (cytosol)
   Genes: BHNFPM_03199

82. Pyridoxal 5-phosphate phosphatase, EC 3.1.3.74
   H2O + Pyridoxal 5'-phosphate -> Phosphate + Pyridoxal  (cytosol)
   Genes: BHNFPM_01471 or BHNFPM_01705 or BHNFPM_03846

83. Ribosylnicotinamide kinase, EC 2.7.1.22
   ATP + N Ribosylnicotinamide -> ADP + H+ + NMN  (cytosol)
   Genes: BHNFPM_03992

84. O-succinylbenzoate-CoA synthase, EC 4.2.1.113
   2-Succinyl-6-hydroxy-2,4-cyclohexadiene-1-carboxylate -> H2O + O-Succinylbenzoate  (cytosol)
   Genes: BHNFPM_03354

85. O-succinylbenzoate-CoA ligase, EC 6.2.1.26
   ATP + CoA + O-Succinylbenzoate -> AMP + Diphosphate + O-Succinylbenzoyl-CoA  (cytosol)
   Genes: BHNFPM_03355

86. 1,4-dihydroxy-2-napthoyl-CoA synthase
   H+ + O-Succinylbenzoyl-CoA -> 1,4-dihydroxy-2-napthoyl-CoA + H2O  (cytosol)
   Genes: BHNFPM_03356

87. 1,4-dihydroxy-2-napthoyl-CoA thioesterase
   1,4-dihydroxy-2-napthoyl-CoA + H2O -> CoA + 1,4-Dihydroxy-2-naphthoate + H+  (cytosol)
   Genes: BHNFPM_02348 or BHNFPM_03458

88. Naphthoate synthase, EC 4.1.3.36
   O-Succinylbenzoyl-CoA -> CoA + 1,4-Dihydroxy-2-naphthoate  (cytosol)
   Genes: BHNFPM_03356

89. Thiamin pyrophosphatase, EC 3.6.1.-, 3.6.1.15
   H2O + Thiamine diphosphate -> H+ + Phosphate + Thiamin monophosphate  (cytosol)
   Genes: BHNFPM_01143

Genes: BHNFPM_01143, BHNFPM_00334, BHNFPM_00104, BHNFPM_03037, BHNFPM_00102, BHNFPM_00103, BHNFPM_02551, BHNFPM_01009, BHNFPM_01240, BHNFPM_03680, BHNFPM_01099, BHNFPM_02565, BHNFPM_02684, BHNFPM_03627, BHNFPM_03090, BHNFPM_02987, BHNFPM_00065, BHNFPM_01620, BHNFPM_02994, BHNFPM_03315, BHNFPM_02563, BHNFPM_02421, BHNFPM_04400, BHNFPM_02097, BHNFPM_02624, BHNFPM_03123, BHNFPM_03356, BHNFPM_02348, BHNFPM_03458, BHNFPM_02846, BHNFPM_02729, BHNFPM_02954, BHNFPM_01260, BHNFPM_02751, BHNFPM_02626, BHNFPM_03577, BHNFPM_03199, BHNFPM_01929, BHNFPM_02869, BHNFPM_02063, BHNFPM_02845, BHNFPM_02075, BHNFPM_03833, BHNFPM_01577, BHNFPM_03538, BHNFPM_01495, BHNFPM_03130, BHNFPM_03135, BHNFPM_00135, BHNFPM_00322, BHNFPM_03304, BHNFPM_02717, BHNFPM_03068, BHNFPM_01316, BHNFPM_03133, BHNFPM_02424, BHNFPM_04219, BHNFPM_03359, BHNFPM_00029, BHNFPM_00737, BHNFPM_02728, BHNFPM_01654, BHNFPM_00087, BHNFPM_01011, BHNFPM_01984, BHNFPM_02942, BHNFPM_00134, BHNFPM_00133, BHNFPM_02686, BHNFPM_00808, BHNFPM_01454, BHNFPM_02273, BHNFPM_02955, BHNFPM_01742, BHNFPM_03242, BHNFPM_00406, BHNFPM_03047, BHNFPM_03009, BHNFPM_03992, BHNFPM_02102, BHNFPM_01772, BHNFPM_02452, BHNFPM_03182, BHNFPM_03994, BHNFPM_03089, BHNFPM_03752, BHNFPM_02685, BHNFPM_02562, BHNFPM_00091, BHNFPM_03131, BHNFPM_01978, BHNFPM_01649, BHNFPM_04167, BHNFPM_01916, BHNFPM_01471, BHNFPM_01705, BHNFPM_03846, BHNFPM_03088, BHNFPM_02564, BHNFPM_03355, BHNFPM_03354, BHNFPM_02426, BHNFPM_02427, BHNFPM_03059, BHNFPM_03091, BHNFPM_01317, BHNFPM_03132, BHNFPM_01647